# Propanoate metabolism - Salmonella enterica subsp. enterica serovar Heidelberg B182
KEGG pathway shb00640
Organism: Salmonella enterica subsp. enterica serovar Heidelberg B182 (Prokaryotes > Bacteria > Enterobacteria > Salmonella)
Projected from a reference pathway through KEGG orthologs, so not all of it need apply to this organism.
Class: Metabolism > Carbohydrate metabolism

Reactions:
Propenoyl-CoA <=> 3-Hydroxypropionyl-CoA. 3-Hydroxypropionyl-CoA <=> Propenoyl-CoA + H2O (R03045, EC 4.2.1.17). Catalysed by 3-hydroxyacyl-CoA dehydrogenase / enoyl-CoA hydratase / 3-hydroxybutyryl-CoA epimerase: SU5_02983; 3-hydroxyacyl-CoA dehydrogenase / enoyl-CoA hydratase / 3-hydroxybutyryl-CoA epimerase / enoyl-CoA isomerase: SU5_091.
Oxaloacetate + Propanoyl-CoA <=> 2-Methylcitrate. 2-Methylcitrate + CoA <=> Propanoyl-CoA + Oxaloacetate + H2O (R00931, EC 2.3.3.5). Catalysed by 2-methylcitrate synthase: SU5_01061.
2-Methylcitrate => (Z)-But-2-ene-1,2,3-tricarboxylate. 2-Methylcitrate <=> (Z)-But-2-ene-1,2,3-tricarboxylate + H2O (R04424, EC 4.2.1.79). Catalysed by 2-methylcitrate dehydratase: SU5_01062.
(Z)-But-2-ene-1,2,3-tricarboxylate <=> (2S,3R)-3-Hydroxybutane-1,2,3-tricarboxylate. (2S,3R)-3-Hydroxybutane-1,2,3-tricarboxylate <=> (Z)-But-2-ene-1,2,3-tricarboxylate + H2O (R04425, EC 4.2.1.99). Catalysed by aconitate hydratase 2 / 2-methylisocitrate dehydratase: SU5_0793.
(2S,3R)-3-Hydroxybutane-1,2,3-tricarboxylate <=> Succinate. (2S,3R)-3-Hydroxybutane-1,2,3-tricarboxylate <=> Pyruvate + Succinate (R00409, EC 4.1.3.30). Catalysed by methylisocitrate lyase: SU5_01060.
Propanoyl-CoA <=> Propionyladenylate. Propionyladenylate + CoA <=> AMP + Propanoyl-CoA (R00926, EC 6.2.1.1, 6.2.1.17). Catalysed by acetyl-CoA synthetase: SU5_0348; propionyl-CoA synthetase: SU5_01063.
Propionyladenylate <=> Propanoate. ATP + Propanoate <=> Diphosphate + Propionyladenylate (R01354, EC 6.2.1.1, 6.2.1.17). Catalysed by acetyl-CoA synthetase: SU5_0348; propionyl-CoA synthetase: SU5_01063.
Propanoyl phosphate <=> Propanoyl-CoA. Propanoyl-CoA + Orthophosphate <=> Propanoyl phosphate + CoA (R00921, EC 2.3.1.222, 2.3.1.8). Catalysed by phosphate acetyltransferase: SU5_02932; phosphate propanoyltransferase: SU5_02641.
2-Oxobutanoate <=> Propanoyl-CoA. 2-Oxobutanoate + CoA <=> Propanoyl-CoA + Formate (R06987, EC 2.3.1.54). Catalysed by formate C-acetyltransferase: SU5_01602, SU5_03735.
Enzyme N6-(dihydrolipoyl)lysine => Enzyme N6-(lipoyl)lysine. Enzyme N6-(dihydrolipoyl)lysine + NAD+ <=> Enzyme N6-(lipoyl)lysine + NADH + H+ (R07618, EC 1.8.1.4). Catalysed by dihydrolipoyl dehydrogenase: SU5_0789.
Propanoate <=> Propanoyl phosphate. ATP + Propanoate <=> ADP + Propanoyl phosphate (R01353, EC 2.7.2.1, 2.7.2.15). Catalysed by acetate kinase: SU5_02931; propionate kinase: SU5_03736; propionate kinase: SU5_02651.
Propenoyl-CoA => Propanoyl-CoA. Propanoyl-CoA + NADP+ <=> Propenoyl-CoA + NADPH + H+ (R00919, EC 1.3.1.-). Catalysed by acrylyl-CoA reductase (NADPH): SU5_03860.
beta-Alanine <=> 3-Oxopropanoate. beta-Alanine + 2-Oxoglutarate <=> 3-Oxopropanoate + L-Glutamate (R00908, EC 2.6.1.19). Catalysed by 4-aminobutyrate aminotransferase / (S)-3-amino-2-methylpropionate transaminase / 5-aminovalerate transaminase: SU5_03277.
Acetyl-CoA => Malonyl-CoA. ATP + Acetyl-CoA + HCO3- <=> ADP + Orthophosphate + Malonyl-CoA (R00742, EC 6.4.1.2). Catalysed by acetyl-CoA carboxylase, biotin carboxylase subunit: SU5_03864; acetyl-CoA carboxylase carboxyl transferase subunit alpha: SU5_0881; acetyl-CoA carboxylase carboxyl transferase subunit beta: SU5_02961; acetyl-CoA carboxylase biotin carboxyl carrier protein: SU5_03863.
Succinate <=> Succinyl-CoA. ATP + Succinate + CoA <=> ADP + Orthophosphate + Succinyl-CoA (R00405, EC 6.2.1.5). Catalysed by succinyl-CoA synthetase alpha subunit: SU5_01418; succinyl-CoA synthetase beta subunit: SU5_01417.
Glycerone phosphate => Methylglyoxal. Glycerone phosphate <=> Methylglyoxal + Orthophosphate (R01016, EC 4.2.3.3). Catalysed by methylglyoxal synthase: SU5_01711.
Methylglyoxal => Hydroxyacetone. Methylglyoxal + NADPH + H+ <=> Hydroxyacetone + NADP+ (R02528, EC 1.1.1.-). Catalysed by NADP-dependent alcohol dehydrogenase: SU5_03660.
Hydroxyacetone => Propane-1,2-diol. Propane-1,2-diol + NAD+ <=> Hydroxyacetone + NADH + H+ (R10717, EC 1.1.1.6). Catalysed by glycerol dehydrogenase: SU5_0207, SU5_04004.
Propane-1,2-diol <=> (S)-Lactaldehyde. Propane-1,2-diol + NAD+ <=> (S)-Lactaldehyde + NADH + H+ (R02257, EC 1.1.1.77). Catalysed by lactaldehyde reductase: SU5_03462.
(S)-Lactaldehyde <=> Methylglyoxal. (S)-Lactaldehyde + NAD+ <=> Methylglyoxal + NADH + H+ (R10715, EC 1.1.1.6). Catalysed by glycerol dehydrogenase: SU5_0207, SU5_04004.
Propane-1,2-diol => Propanal. Propane-1,2-diol <=> Propanal + H2O (R02376, EC 4.2.1.28). Catalysed by propanediol dehydratase large subunit: SU5_02634; propanediol dehydratase medium subunit: SU5_02635; propanediol dehydratase small subunit: SU5_02636.
Propanal => Propane-1-ol. Propane-1-ol + NAD+ <=> Propanal + NADH + H+ (R02377, EC 1.1.1.202). Catalysed by 1-propanol dehydrogenase: SU5_02646.
Propanal => Propanoyl-CoA. Propanal + NAD+ + CoA <=> Propanoyl-CoA + NADH + H+ (R09097, EC 1.2.1.87). Catalysed by propionaldehyde dehydrogenase: SU5_02645.

Compounds on the reference map, across all species:
Acetyl-CoA; Succinate; Thiamin diphosphate; Malonyl-CoA; Succinyl-CoA; beta-Alanine; Propanoyl-CoA; 2-Oxobutanoate; Glycerone phosphate; Propanoate; (S)-Lactate; 3-Oxopropanoate; (S)-Lactaldehyde; Propanal; Acrylic acid; Methylglyoxal; Propane-1,2-diol; (S)-Methylmalonyl-CoA; Propynoate; Lactoyl-CoA; Propenoyl-CoA; 3-Hydroxypropanoate; (R)-Methylmalonyl-CoA; Methylmalonate; 2-Methylcitrate; beta-Alanyl-CoA; Propanoyl phosphate; (Z)-But-2-ene-1,2,3-tricarboxylate; (2S,3R)-3-Hydroxybutane-1,2,3-tricarboxylate; Hydroxyacetone; 3-Hydroxypropionyl-CoA; Propane-1-ol; Propionyladenylate; 2-Hydroxybutanoic acid; 3-Oxopropionyl-CoA; (S)-Methylmalonate semialdehyde; Enzyme N6-(lipoyl)lysine; Enzyme N6-(dihydrolipoyl)lysine; 2-(alpha-Hydroxypropyl)thiamine diphosphate; Enzyme N6-(S-propyldihydrolipoyl)lysine; 2-Methyl-trans-aconitate

Modules complete in this genome:
Methylcitrate cycle (M00982)

Related pathways:
Glycolysis / Gluconeogenesis; Citrate cycle (TCA cycle); Glycine, serine and threonine metabolism; Cysteine and methionine metabolism; Valine, leucine and isoleucine degradation; beta-Alanine metabolism; Pyruvate metabolism; C5-Branched dibasic acid metabolism; Pantothenate and CoA biosynthesis
